One subsystem of blankName (saracardoso/Metabolic_Models), a genome-scale metabolic model of Homo sapiens: 19 reactions and 16 genes.

- FAD + linoleoyl-CoA → FADH2 + trans,cis,cis-2,9,12-octadecatrienoyl-CoA in the mitochondria. MAR03275 (EC 1.3.8.7, 1.3.8.8, 1.3.8.9, 1.3.99.-), encoded by ACADVL or ACADL or ACADM or ACAD9. PMID 8973539, 10407780, 11356167. MetaNetX MNXR125224.
- H2O + trans,cis,cis-2,9,12-octadecatrienoyl-CoA → (3S)-3-hydroxylinoleoyl-CoA in the mitochondria. MAR03277 (EC 4.2.1.17), encoded by HADHA and EHHADH and ECHS1. PMID 9920399, 10407780, 7923814, 9568246.
- (3S)-3-hydroxylinoleoyl-CoA + NAD+ → 3-oxolinoleoyl-CoA + H+ + NADH in the mitochondria. MAR03278 (EC 1.1.1.35, 1.1.1.211), encoded by HSD17B10 and HADHA and HADH. PMID 7846063.
- 3-oxolinoleoyl-CoA + CoA → acetyl-CoA + cis,cis-palmito-7,10-dienoyl-CoA in the mitochondria. MAR03279 (EC 2.3.1.16, 1.1.1.211), encoded by HADHA and HADHB and ACAA2. PMID 10407780, 9920399, 7923814, 9568246.
- cis,cis-palmito-7,10-dienoyl-CoA + FAD → FADH2 + trans,cis,cis-2,7,10-hexadecatrienoyl-CoA in the mitochondria. MAR03280 (EC 1.3.8.7, 1.3.8.8, 1.3.8.9, 1.3.99.-), encoded by ACADVL or ACADL or ACADM or ACAD9. PMID 8973539, 10407780, 11356167.
- H2O + trans,cis,cis-2,7,10-hexadecatrienoyl-CoA → (3S)-3-hydroxy-cis,cis-palmito-7,10-dienoyl-CoA in the mitochondria. MAR03281 (EC 4.2.1.17), encoded by HADHA and EHHADH and ECHS1. PMID 9920399, 9568246, 7923814, 10407780, 7775433, 10407780.
- (3S)-3-hydroxy-cis,cis-palmito-7,10-dienoyl-CoA + NAD+ → 3-oxo-cis,cis-7,10-hexadecadienoyl-CoA + H+ + NADH in the mitochondria. MAR03282 (EC 1.1.1.35, 1.1.1.211), encoded by HSD17B10 and HADHA and HADH. PMID 10407780, 7775433.
- 3-oxo-cis,cis-7,10-hexadecadienoyl-CoA + CoA → acetyl-CoA + cis,cis-myristo-5,8-dienoyl-CoA in the mitochondria. MAR03283 (EC 2.3.1.16, 1.1.1.211), encoded by HADHA and HADHB and ACAA2. PMID 10407780, 9568246, 7923814, 9920399, 7775433, 10407780.
- cis,cis-myristo-5,8-dienoyl-CoA + FAD → FADH2 + trans-2-cis,cis-5,8-tetradecatrienoyl-CoA in the mitochondria. MAR03284 (EC 1.3.8.7, 1.3.8.8, 1.3.8.9, 1.3.99.-), encoded by ACADVL or ACADL or ACADM or ACAD9. PMID 8973539, 10407780, 11356167. Closed in the default model.
- H2O + trans-2-cis,cis-5,8-tetradecatrienoyl-CoA → 3(S)-hydroxy-(5Z,8Z)-tetradecadienoyl-CoA in the mitochondria. MAR03285 (EC 4.2.1.17), encoded by HADHA and EHHADH and ECHS1.
- 3(S)-hydroxy-(5Z,8Z)-tetradecadienoyl-CoA + NAD+ → 3-oxo-cis,cis-5,8-tetradecadienoyl-CoA + H+ + NADH in the mitochondria. MAR03286 (EC 1.1.1.35, 1.1.1.211), encoded by HSD17B10 and HADHA and HADH.
- 3-oxo-cis,cis-5,8-tetradecadienoyl-CoA + CoA → acetyl-CoA + cis,cis-3,6-dodecadienoyl-CoA in the mitochondria. MAR03287 (EC 2.3.1.16, 1.1.1.211), encoded by HADHA and HADHB and ACAA2.
- cis,cis-3,6-dodecadienoyl-CoA → trans,cis-lauro-2,6-dienoyl-CoA in the mitochondria. MAR03288 (EC 5.3.3.8, 5.3.3.-), encoded by ECH1 or ECI1 or ECI2 or EHHADH. PMID 10407780. KEGG R04756; MetaNetX MNXR109096.
- H2O + trans,cis-lauro-2,6-dienoyl-CoA → (3S)-3-hydroxydodec-cis-6-enoyl-CoA in the mitochondria. MAR03290 (EC 4.2.1.17), encoded by HADHA and EHHADH and ECHS1. PMID 9920399, 10407780, 7923814, 9568246. MetaNetX MNXR125225.
- (3S)-3-hydroxydodec-cis-6-enoyl-CoA + NAD+ → 3-oxolaur-6-cis-enoyl-CoA + H+ + NADH in the mitochondria. MAR03292 (EC 1.1.1.35, 1.1.1.211), encoded by HSD17B10 and HADHA and HADH.
- 3-oxolaur-6-cis-enoyl-CoA + CoA → 4-cis-decenoyl-CoA + acetyl-CoA in the mitochondria. MAR03293 (EC 2.3.1.16, 1.1.1.211), encoded by HADHA and HADHB and ACAA2. PMID 7923814, 9920399, 10407780, 9568246.
- 4-cis-decenoyl-CoA + FAD → 2-trans-4-cis-decadienoyl-CoA + FADH2 in the mitochondria. MAR03294 (EC 1.3.8.7, 1.3.8.8, 1.3.8.9, 1.3.99.-), encoded by ACADVL or ACADL or ACADM or ACAD9. PMID 8973539, 10407780, 11356167. Closed in the default model.
- 2-trans-4-cis-decadienoyl-CoA + H+ + NADH → NAD+ + trans-3-decenoyl-CoA in the mitochondria. MAR03296 (EC 1.3.1.34), encoded by DECR1 or DECR2. PMID 7775433, 11356164. MetaNetX MNXR124610.
- (2E)-decenoyl-CoA ⇌ trans-3-decenoyl-CoA in the mitochondria. MAR03298 (EC 5.3.3.8), encoded by ECI1 or ECI2. PMID 11356164, 7775433. MetaNetX MNXR118942.

Subsystem: Beta oxidation of di-unsaturated fatty acids (n-6) (mitochondrial)